Path2Models BMID000000141267: Reactions with no subsystem (part 2 of 3)
Organism: Hydrogenobacter thermophilus (strain DSM 6534 / IAM 12695 / TK-6)
342 reactions and 243 genes.

reaction | equation | compartment | EC | gene rule | PMID
MNXR26379_i | 2 H(+) + NADH(2-) + urate <=> 9H-xanthine + H2O + NAD(+) | intracellular | 1.17.1.4 | - | -
MNXR3068_i | D-threo-isocitrate(3-) + NAD(+) <=> NADH(2-) + CO(2) + 2-oxoglutarate | intracellular | 1.1.1.286, 1.1.1.41 | MetaCyc_GC72_1660_MONOMER | -
MNXR23288_i | 2 H(+) + oxalatosuccinate(3-) + ADP + phosphate <=> CO(2) + H2O + 2-oxoglutarate + ATP | intracellular | 6.4.1.7 | MetaCyc_GC72_1406_MONOMER or MetaCyc_GC72_1407_MONOMER | -
RXN-7712 | 2-oxoglutarate + CO(2) + NADPH <=> D-threo-isocitrate(3-) + NADP(+) | intracellular | - | MetaCyc_GC72_1660_MONOMER | -
MNXR444_i | H2O + cis-aconitate(3-) <=> D-threo-isocitrate(3-) | intracellular | 4.2.1.3 | - | -
MNXR5767_i | H(+) + NADH(2-) + oxalatosuccinate(3-) <=> D-threo-isocitrate(3-) + NAD(+) | intracellular | 1.1.1.-, 1.1.1.41 | MetaCyc_GC72_1660_MONOMER | -
MNXR3069_i | D-threo-isocitrate(3-) + NADP(+) <=> CO(2) + 2-oxoglutarate + NADPH | intracellular | 1.1.1.42 | MetaCyc_GC72_1660_MONOMER | -
MNXR61480_i | CO(2) + 2 reduced ferredoxin + succinyl-CoA <=> CoA + 2 oxidized ferredoxin + 2-oxoglutarate | intracellular | 1.2.7.3 | MetaCyc_GC72_1516_MONOMER or MetaCyc_GC72_1517_MONOMER or MetaCyc_GC72_1518_MONOMER or MetaCyc_GC72_1521_MONOMER or MetaCyc_GC72_1680_MONOMER or MetaCyc_GC72_1681_MONOMER | -
MNXR57133_i: aldehyde:ferredoxin oxidoreductase | 3 H(+) + 2 reduced ferredoxin + fatty acid anion <=> 2 oxidized ferredoxin + H2O + aldehyde | intracellular | 1.2.7.5 | MetaCyc_GC72_1347_MONOMER | -
MNXR2293_i: Ferredoxin:NADP+ oxidoreductase | H(+) + 2 reduced ferredoxin + NADP(+) <=> 2 oxidized ferredoxin + NADPH | intracellular | 1.18.1.2 | MetaCyc_GC72_1522_MONOMER | -
MNXR64061_i | H(+) + 2-carboxyl-cerotoyl-CoA <=> hexacosanoyl-CoA + CO(2) | intracellular | 6.4.1.3 | - | -
MNXR22552_i | NADH(2-) + CO(2) + D-ribulose 5-phosphate(2-) <=> 6-phosphonatooxy-D-gluconate + NAD(+) | intracellular | 1.1.1.- | - | -
MNXR61936_i | 2 H(+) + NADH(2-) + sirohydrochlorin <=> H(+) + precorrin-2(7-) + NAD(+) | intracellular | 1.3.1.76 | MetaCyc_GC72_1446_MONOMER | -
MNXR6043_i | S-adenosyl-L-homocysteine + precorrin-2(7-) <=> S-adenosyl-L-methionine + precorrin-1(8-) | intracellular | 2.1.1.107 | MetaCyc_GC72_1415_MONOMER or MetaCyc_GC72_2044_MONOMER or MetaCyc_GC72_2045_MONOMER or MetaCyc_GC72_2046_MONOMER | -
MNXR5475_i: S-adenosyl-L-methionine:uroporphyrinogen-III C-methyltransferase | H(+) + S-adenosyl-L-homocysteine + precorrin-1(8-) <=> S-adenosyl-L-methionine + uroporphyrinogen III(8-) | intracellular | 2.1.1.107 | MetaCyc_GC72_1415_MONOMER or MetaCyc_GC72_1446_MONOMER or MetaCyc_GC72_2044_MONOMER or MetaCyc_GC72_2045_MONOMER or MetaCyc_GC72_2046_MONOMER | -
MNXR62590_i | H(+) + N2-dimethylguanine10 in tRNA + S-adenosyl-L-homocysteine <=> S-adenosyl-L-methionine + an N2-methylguanine10 in tRNA | intracellular | - | MetaCyc_GC72_686_MONOMER | -
MNXR57538_i | H(+) + S-adenosyl-L-homocysteine + an N2-methylguanine10 in tRNA <=> S-adenosyl-L-methionine + a guanine10 in tRNA | intracellular | 2.1.1.214 | MetaCyc_GC72_686_MONOMER | -
MNXR57535_i | 2 H(+) + N2-dimethylguanine10 in tRNA + 2 S-adenosyl-L-homocysteine <=> 2 S-adenosyl-L-methionine + a guanine10 in tRNA | intracellular | 2.1.1.213 | MetaCyc_GC72_686_MONOMER | -
TRNA-GUANINE-N1--METHYLTRANSFERASE-RXN | polynucleotide + S-adenosyl-L-methionine <=> S-adenosyl-L-homocysteine + tRNA containing N1-methylguanine: | intracellular | - | MetaCyc_GC72_2107_MONOMER | -
MNXR49698_i | S-adenosyl-L-homocysteine + a methylated methyl acceptor <=> S-adenosyl-L-methionine + a demethylated methyl acceptor | intracellular | 2.1.1.- | - | -
MNXR19362_i: S-Adenosyl-L-methionine:unsaturated-phospholipid methyltransferase (cyclizing) | H(+) + S-adenosyl-L-homocysteine + a phospholipid cyclopropane fatty acid <=> a phospholipid olefinic fatty acid + S-adenosyl-L-methionine | intracellular | 2.1.1.79 | MetaCyc_GC72_1405_MONOMER | -
MNXR59168_i: S-adenosyl-L-methionine:tRNA 5-methylaminomethyl-2-thiouridine methyltransferase | H(+) + S-adenosyl-L-homocysteine + tRNA containing 5-methylaminomethyl-2-thiouridylate <=> S-adenosyl-L-methionine + a tRNA containing 5-aminomethyl-2-thiouridine | intracellular | 2.1.1.61 | MetaCyc_GC72_2110_MONOMER | -
TRNA-GUANINE-N2--METHYLTRANSFERASE-RXN | polynucleotide + S-adenosyl-L-methionine <=> S-adenosyl-L-homocysteine + tRNA containing N2-methylguanine: | intracellular | - | MetaCyc_GC72_686_MONOMER | -
_2.1.1.61-RXN: 2.1.1.61-RXN | polynucleotide + S-adenosyl-L-methionine <=> S-adenosyl-L-homocysteine + tRNA containing 5-methylaminomethyl-2-thiouridylate | intracellular | - | MetaCyc_GC72_2110_MONOMER | -
MNXR37816_i | H(+) + S-adenosyl-L-methionine + cobalt-precorrin-3 <=> S-adenosyl-L-homocysteine + cobalt-precorrin-4 | intracellular | 2.1.1.131 | MetaCyc_GC72_954_MONOMER | -
MNXR710_i | H(+) + S-adenosyl-L-homocysteine + menaquinol-8 <=> S-adenosyl-L-methionine + 2-demethylmenaquinol-8 | intracellular | 2.1.1.163 | MetaCyc_GC72_1177_MONOMER | -
MNXR57577_i | 3 H(+) + 5'-deoxyadenosine + formate + L-methionine zwitterion + 4-amino-2-methyl-5-phosphonatomethylpyrimidine(2-) + carbon monoxide <=> S-adenosyl-L-methionine + 5-amino-1-(5-phosphonato-D-ribosyl)imidazol-3-ium | intracellular | 4.1.99.17 | - | -
MNXR24277_i | S-adenosyl-L-homocysteine + a methylated ribosomal protein L11 <=> S-adenosyl-L-methionine + a non-methylated ribosomal protein L11 | intracellular | - | MetaCyc_GC72_1895_MONOMER | -
MNXR32575_i | H2O + uroporphyrinogen III(8-) <=> hydroxymethylbilane | intracellular | 4.2.1.75 | MetaCyc_GC72_1601_MONOMER or MetaCyc_GC72_1602_MONOMER | -
MNXR37222_i | 4 H(+) + H2O + 4 porphobilinogen(1-) <=> 4 H(+) + 4 NH4(+) + hydroxymethylbilane | intracellular | 2.5.1.61 | MetaCyc_GC72_1600_MONOMER | -
MNXR24109_i | H2O + [tRNAArg2]-adenosine34 <=> NH4(+) + [tRNAArg2]-inosine34 | intracellular | 3.5.4.- | MetaCyc_GC72_658_MONOMER | -
MNXR57681_i | pyrazinecarboxamide + H2O <=> pyrazine-2-carboxylate + NH4(+) | intracellular | 3.5.1.-, 3.5.1.19 | MetaCyc_GC72_1872_MONOMER | -
MNXR1423_i: D-alanine:oxygen oxidoreductase (deaminating) | NH4(+) + hydrogen peroxide + pyruvate <=> D-alanine zwitterion + H2O + dioxygen | intracellular | 1.4.3.19, 1.4.3.3 | MetaCyc_GC72_1024_MONOMER | -
MNXR62348_i | a peptidoglycan dimer (meso-diaminopimelate containing) + 2 H2O <=> a peptidoglycan with D,D cross-links (meso-diaminopimelate containing) + 2 D-alanine zwitterion + Undecaprenyl diphosphate | intracellular | 3.4.16.4 | - | -
MNXR21182_i | 4 H2O + 2 a peptidoglycan dimer (mycobacteria) <=> H(+) + a peptidoglycan with D,D cross-links (mycobacteria) + 4 D-alanine zwitterion + ω, mono-trans,octa-cis-decaprenyl diphosphate | intracellular | - | - | -
MNXR21372_i | H(+) + ω, mono-trans,octa-cis-decaprenyl diphosphate + a peptidoglycan dimer (mycobacteria) <=> 2 N-acetylglucosamine--N-acetylmuramyl-(pentapeptide) pyrophosphoryl-decaprenol | intracellular | 2.4.1.- | MetaCyc_GC72_1531_MONOMER | -
MNXR62270_i | H(+) + N-acetylglucosamine--N-acetylmuramyl-(pentapeptide) pyrophosphoryl-decaprenol + UDP <=> N-acetylmuramoyl-pentapeptide-diphospho-decaprenol + UDP-N-acetyl-alpha-D-glucosamine(2-) | intracellular | 2.4.1.227 | - | -
MNXR62269_i | UDP-N-acetylmuramoyl-L-alanyl-D-glutamyl-6-carboxy-L-lysyl-D-alanyl-D-alanine + trans,octacis-decaprenyl phosphate <=> N-acetylmuramoyl-pentapeptide-diphospho-decaprenol + UMP(2-) | intracellular | 2.7.8.- | MetaCyc_GC72_1752_MONOMER | -
MNXR36198_i | UDP-N-acetylmuramoyl-L-alanyl-gamma-D-glutamyl-L-lysyl-D-alanyl-D-alanine(3-) + ditrans,octacis-undecaprenyl phosphate <=> undecaprenyldiphosphonato-N-acetylmuramoyl-L-alanyl-D-gamma-glutamyl-L-lysyl-D-alanyl-D-alanine + UMP(2-) | intracellular | 2.7.8.13 | MetaCyc_GC72_1752_MONOMER | -
MNXR61617_i | UMP(2-) + α-D-galactosyl-diphosphoundecaprenol <=> ditrans,octacis-undecaprenyl phosphate + UDP-alpha-D-galactose | intracellular | 2.7.8.6 | MetaCyc_GC72_639_MONOMER | -
MNXR38095_i | UDP-N-acetyl-alpha-D-glucosamine(2-) + an (3R)-3-hydroxymyristoyl-[acp] <=> UDP-3-O-[(3R)-3-hydroxytetradecanoyl]-N-acetyl-alpha-D-glucosamine + holo-[acyl-carrier protein] | intracellular | 2.3.1.129 | - | -
MNXR37884_i | CO(2) + a 3-oxo-myristoyl-[acp] + holo-[acyl-carrier protein] <=> a dodecanoyl-[acp] + a malonyl-[acp] | intracellular | 2.3.1.41 | - | -
MNXR24531_i | CoA + CO(2) + a 3-oxo-behenoyl-[acp] <=> icosanoyl-CoA(4-) + a malonyl-[acp] | intracellular | 2.3.1.41 | MetaCyc_GC72_1489_MONOMER | -
MNXR36778_i | a 3-oxo-cis-vaccenoyl-[acp] + CO(2) + holo-[acyl-carrier protein] <=> a palmitoleoyl-[acp] + a malonyl-[acp] | intracellular | 2.3.1.179 | - | -
MNXR37931_i | a cis-Δ3-decenoyl-[acp] + a malonyl-[acp] <=> a 3-oxo-cis-Δ5-dodecenoyl-[acp] + CO(2) + holo-[acyl-carrier protein] | intracellular | - | MetaCyc_GC72_381_MONOMER | -
MNXR24130_i | H(+) + a 3-oxo-cis-Δ5-dodecenoyl-[acp] + NADPH <=> a 3R-hydroxy cis Δ5-dodecenoyl-[acp] + NADP(+) | intracellular | 1.1.1.100 | - | -
MNXR24131_i | a trans-Δ3-cis-Δ5-dodecenoyl-[acp] + H2O <=> a 3R-hydroxy cis Δ5-dodecenoyl-[acp] | intracellular | 4.2.1.59 | - | -
MNXR22677_i | H(+) + N-acetyl-L-2-aminoadipate 6-phosphate + NADPH <=> N-acetyl-L-2-aminoadipate semialdehyde + NADP(+) + phosphate | intracellular | - | MetaCyc_GC72_1350_MONOMER | -
MNXR37828_i | 3 H(+) + NADP(+) + divinyl protochlorophyllide a <=> NADPH + 131-oxo-magnesium-protoporphyrin IX 13-monomethyl ester | intracellular | 1.14.13.- | - | -
MNXR37827_i | 3 H(+) + NADP(+) + 131-oxo-magnesium-protoporphyrin IX 13-monomethyl ester <=> NADPH + 131-hydroxy-magnesium-protoporphyrin IX 13-monomethyl ester | intracellular | 1.14.13.- | - | -
MNXR52397_i | H2O + NADPH + magnesium-protoporphyrin IX 13-monomethyl ester <=> 3 H(+) + NADP(+) + 131-hydroxy-magnesium-protoporphyrin IX 13-monomethyl ester | intracellular | 1.14.13.- | - | -
MNXR3146_i | H(+) + (S)-2-hydroxy-2-ethyl-3-oxobutanoate + NADPH <=> (2R,3R)-2,3-dihydroxy-3-methylpentanoate + NADP(+) | intracellular | 1.1.1.86 | - | -
MNXR21506_i | H(+) + a 3-oxo-glutaryl-[acp] methyl ester + NADPH <=> a 3R-hydroxyglutaryl-[acp] methyl ester + NADP(+) | intracellular | 1.1.1.100 | - | -
MNXR21507_i | a 3R-hydroxyglutaryl-[acp] methyl ester <=> an enoylglutaryl-[acp] methyl ester + H2O | intracellular | 4.2.1.59 | - | -
MNXR21510_i | H(+) + a 3-oxo-pimelyl-[acp] methyl ester + NADPH <=> a 3R-hydroxypimelyl-[acp] methyl ester + NADP(+) | intracellular | 1.1.1.100 | - | -
MNXR21511_i | a 3R-hydroxypimelyl-[acp] methyl ester <=> an enoylpimelyl-[acp] methyl ester + H2O | intracellular | 4.2.1.59 | - | -
MNXR21512_i | H(+) + an enoylpimelyl-[acp] methyl ester + NADPH <=> a pimelyl-[acp] methyl ester + NADP(+) | intracellular | 1.3.1.10 | - | -
MNXR21513_i | H(+) + a pimelyl-[acp] + methanol <=> a pimelyl-[acp] methyl ester + H2O | intracellular | 3.1.1.85 | - | -
MNXR19616_i | H(+) + NADPH + a 3-oxoacyl-[acp] <=> NADP(+) + a (3R)-3-hydroxyacyl-[acyl-carrier protein] | intracellular | 1.1.1.100 | - | -
MNXR19611_i | H2O + a trans-2-enoyl-[acyl-carrier protein] <=> a (3R)-3-hydroxyacyl-[acyl-carrier protein] | intracellular | 4.2.1.59 | MetaCyc_GC72_1491_MONOMER | -
MNXR24132_i | H(+) + a trans-Δ3-cis-Δ5-dodecenoyl-[acp] + NADPH <=> a cis-Δ5-dodecenoyl-[acp] + NADP(+) | intracellular | 1.3.1.10 | - | -
MNXR23894_i | H(+) + a cis-vaccen-2-enoyl-[acp] + NADPH <=> a cis-vaccenoyl-[acp] + NADP(+) | intracellular | - | - | -
MNXR37890_i | H(+) + cis-vaccenate + holo-[acyl-carrier protein] <=> a cis-vaccenoyl-[acp] + H2O | intracellular | 3.1.2.14 | - | -
MNXR38093_i | H(+) + UDP-2,3-bis(3-hydroxytetradecanoyl)-D-glucosamine(2-) + holo-[acyl-carrier protein] <=> UDP-3-O-[(3R)-3-hydroxytetradecanoyl]-D-glucosamine(1-) + an (3R)-3-hydroxymyristoyl-[acp] | intracellular | 2.3.1.191 | MetaCyc_GC72_1708_MONOMER | -
MNXR23879_i | H2O + a trans tetradec-2-enoyl-[acp] <=> an (3R)-3-hydroxymyristoyl-[acp] | intracellular | 4.2.1.59 | - | -
MNXR37885_i | CO(2) + a 3-oxo-palmitoyl-[acp] + holo-[acyl-carrier protein] <=> a myristoyl-[acp] + a malonyl-[acp] | intracellular | 2.3.1.41 | - | -
MNXR37881_i | CO(2) + a 3-oxo-octanoyl-[acp] + holo-[acyl-carrier protein] <=> a malonyl-[acp] + a hexanoyl-[acp] | intracellular | 2.3.1.41 | - | -
MNXR20525_i | acetyl-[acyl-carrier protein] + CO(2) <=> a malonyl-[acp] | intracellular | 2.3.1.- | - | -
MNXR37316_i | a 3-oxo-cis-Δ9-hexadecenoyl-[acp] + CO(2) + holo-[acyl-carrier protein] <=> a cis-Δ7-tetradecenoyl-[acp] + a malonyl-[acp] | intracellular | 2.3.1.41 | - | -
MNXR37880_i | CO(2) + a 3-oxo-hexanoyl-[acp] + holo-[acyl-carrier protein] <=> a butyryl-[acp] + a malonyl-[acp] | intracellular | 2.3.1.41 | - | -
MNXR62388_i | a 3-oxo-glutaryl-[acp] methyl ester + CoA + CO(2) <=> a malonyl-[acp] + malonyl-CoA methyl ester | intracellular | 2.3.1.180 | - | -
MNXR20389_i | glycine + a [glycine-cleavage complex H protein] N6-lipoyl-L-lysine <=> a [glycine-cleavage complex H protein] N6-aminomethyldihydrolipoyl-L-lysine + CO(2) | intracellular | 1.4.4.2 | MetaCyc_GC72_1553_MONOMER | -
MNXR20390_i | a [glycine-cleavage complex H protein] N6-aminomethyldihydrolipoyl-L-lysine + (6S)-5,6,7,8-tetrahydrofolate <=> a [glycine-cleavage complex H protein] N6-dihydrolipoyl-L-lysine + NH4(+) + (6R)-5,10-methylenetetrahydrofolate | intracellular | 2.1.2.10 | MetaCyc_GC72_1554_MONOMER | -
MNXR23378_i | H(+) + NADH(2-) + a [glycine-cleavage complex H protein] N6-lipoyl-L-lysine <=> a [glycine-cleavage complex H protein] N6-dihydrolipoyl-L-lysine + NAD(+) | intracellular | 1.8.1.4 | MetaCyc_GC72_1703_MONOMER or MetaCyc_GC72_1704_MONOMER | -
MNXR37719_i | 5,6,7,8-tetrahydrobiopterin + NAD(+) <=> H(+) + NADH(2-) + 7,8-dihydrobiopterin | intracellular | 1.5.1.- | - | -
MNXR37718_i | 4a-hydroxytetrahydrobiopterin <=> H2O + 7,8-dihydrobiopterin | intracellular | 4.2.1.96 | MetaCyc_GC72_1049_MONOMER | -
MNXR61473_i | H(+) + NADH(2-) + a [lipoyl-carrier protein] N6-lipoyl-L-lysine <=> a [lipoyl-carrier protein] N6-dihydrolipoyl-L-lysine + NAD(+) | intracellular | 1.8.1.4 | MetaCyc_GC72_1703_MONOMER or MetaCyc_GC72_1704_MONOMER | -
MNXR24110_i | H(+) + NADH(2-) + a [pyruvate dehydrogenase E2 protein] N6-lipoyl-L-lysine <=> a [pyruvate dehydrogenase E2 protein] N6-dihydrolipoyl-L-lysine + NAD(+) | intracellular | 1.8.1.4 | MetaCyc_GC72_1703_MONOMER | -
MNXR2968_i: L-Histidinol:NAD+ oxidoreductase | 3 H(+) + 2 NADH(2-) + L-histidine zwitterion <=> L-histidinol(1+) + H2O + 2 NAD(+) | intracellular | 1.1.1.23 | MetaCyc_GC72_1616_MONOMER | -
MNXR62045_i | 5 H(+) + NADH(2-) + L-glutamine residue <=> 4 H(+) + an ubiquinol + NAD(+) | intracellular | 1.6.5.3 | MetaCyc_GC72_1820_MONOMER or MetaCyc_GC72_1821_MONOMER or MetaCyc_GC72_1822_MONOMER or MetaCyc_GC72_1825_MONOMER or MetaCyc_GC72_1827_MONOMER or MetaCyc_GC72_1829_MONOMER or MetaCyc_GC72_1831_MONOMER or MetaCyc_GC72_1832_MONOMER or MetaCyc_GC72_1834_MONOMER or MetaCyc_GC72_1836_MONOMER | -
MNXR61449_i | 2 a reduced c-type cytochrome + L-glutamine residue <=> an ubiquinol + 2 ferricytochrome c | intracellular | 1.10.2.2 | MetaCyc_GC72_1928_MONOMER | -
MNXR64189_i | succinate(2-) + L-glutamine residue <=> an ubiquinol + fumarate(2-) | intracellular | 1.3.5.1 | - | -
MNXR63948_i | (S)-dihydroorotate + L-glutamine residue <=> an ubiquinol + orotate | intracellular | 1.3.5.2, 1.3.99.11 | - | -
MNXR22505_i | L-canavanine + fumarate(2-) <=> canavaninosuccinate | intracellular | 4.3.2.1 | MetaCyc_GC72_1354_MONOMER | -
MNXR52112_i | succinate(2-) + a menaquinone <=> a menaquinol + fumarate(2-) | intracellular | 1.3.5.4 | - | -
MNXR62553_i | H2O + dinitrogen oxide + a menaquinone <=> 2 nitric oxide + a menaquinol | intracellular | 1.7.5.2 | - | -
MNXR63934_i | protoporphyrinogen(2-) + 3 a menaquinone <=> 3 a menaquinol + Protoporphyrin | intracellular | 1.3.5.3 | - | -
MNXR52040_i | 2 H(+) + formate + a menaquinone <=> H(+) + CO(2) + a menaquinol | intracellular | 1.1.5.6 | MetaCyc_GC72_1498_MONOMER | -
MNXR63898_i | 2 H(+) + H2 + a menaquinone <=> 2 H(+) + a menaquinol | intracellular | 1.12.99.6 | MetaCyc_GC72_521_MONOMER or MetaCyc_GC72_1626_MONOMER or MetaCyc_GC72_1628_MONOMER or MetaCyc_GC72_1641_MONOMER or MetaCyc_GC72_1642_MONOMER or MetaCyc_GC72_1643_MONOMER or MetaCyc_GC72_1644_MONOMER or MetaCyc_GC72_1651_MONOMER or MetaCyc_GC72_1652_MONOMER | -
MNXR62050_i | H2O + 2 ferricytochrome c + dinitrogen oxide <=> 2 H(+) + 2 a reduced c-type cytochrome + 2 nitric oxide | intracellular | 1.7.2.5 | - | -
MNXR62093_i | nitrite + H2O + ferricytochrome c <=> a reduced c-type cytochrome + nitrate | intracellular | 1.7.2.- | - | -
MNXR61915_i | 2 H2O + 2 ferricytochrome c <=> 2 a reduced c-type cytochrome + hydrogen peroxide | intracellular | 1.11.1.5 | MetaCyc_GC72_1401_MONOMER | -
MNXR62554_i | H2O + 2 ferricytochrome c + dinitrogen <=> 2 H(+) + 2 a reduced c-type cytochrome + dinitrogen oxide | intracellular | 1.7.2.4 | MetaCyc_GC72_1807_MONOMER | -
MNXR61914_i | 2 H2O + 4 ferricytochrome c <=> 4 a reduced c-type cytochrome + dioxygen | intracellular | 1.9.3.1 | MetaCyc_GC72_1420_MONOMER or MetaCyc_GC72_1421_MONOMER or MetaCyc_GC72_1422_MONOMER or MetaCyc_GC72_1423_MONOMER or MetaCyc_GC72_1424_MONOMER or MetaCyc_GC72_1425_MONOMER or MetaCyc_GC72_1426_MONOMER or MetaCyc_GC72_1427_MONOMER | -
MNXR62051_i | H2O + nitric oxide + ferricytochrome c <=> 2 H(+) + nitrite + a reduced c-type cytochrome | intracellular | 1.7.2.1 | MetaCyc_GC72_1799_MONOMER | -
MNXR64192_i | H2O + 2 ferricytochrome c + HSO(3)(-) <=> 2 a reduced c-type cytochrome + sulfate | intracellular | 1.8.2.1 | MetaCyc_GC72_2051_MONOMER or MetaCyc_GC72_2052_MONOMER | -
MNXR24220_i | 7 H(+) + nitrite + 6 a reduced cytochrome c552 <=> 6 an oxidized cytochrome c552 + NH4(+) + 2 H2O | intracellular | 1.7.2.2 | MetaCyc_GC72_1442_MONOMER | -
MNXR21901_i | an oxidized cytochrome c552 + a reduced rusticyanin <=> a reduced cytochrome c552 + an oxidized rusticyanin | intracellular | - | - | -
MNXR21900_i | Fe(2+) + an oxidized rusticyanin <=> a reduced rusticyanin + Fe(3+) | intracellular | 1.16.9.1 | - | -
MNXR21517_i: R09996 | dioxygen + dinitrogen <=> 2 nitric oxide | intracellular | - | - | -
MNXR4244_i: L-phenylalanine,tetrahydrobiopterin:oxygen oxidoreductase(4-hydroxylating) | 5,6,7,8-tetrahydrobiopterin + dioxygen + L-phenylalanine <=> 4a-hydroxytetrahydrobiopterin + L-tyrosine zwitterion | intracellular | 1.14.16.1 | - | -
MNXR17319_i: R07465 | 2-iminoacetate + C15815 + L-tyrosine zwitterion <=> 4-methyl-5-(2-phosphonatooxyethyl)thiazole(2-) | intracellular | - | HTH_1564 | -
MNXR17318_i: R07464 | 4-methyl-5-(2-phosphonatooxyethyl)thiazole(2-) <=> C15815 + 1-deoxy-D-xylulose 5-phosphate(2-) + L-tyrosine zwitterion | intracellular | - | HTH_1564 | -
MNXR24802_i | 2-iminoacetate + 1-deoxy-D-xylulose 5-phosphate(2-) + a thiocarboxy-adenylated-[ThiS-Protein] <=> a ThiS sulfur-carrier protein + 2 H2O + (R,Z)- 2-(2-carboxy-4-methylthiazol-5(2H)-ylidene)ethyl phosphate | intracellular | 2.8.1.10 | - | -
MNXR24017_i | diphosphate(3-) + a carboxy-adenylated-[ThiS sulfur-carrier protein] <=> a ThiS sulfur-carrier protein + ATP | intracellular | 2.7.7.73 | - | -
MNXR21181_i | 4 H2O + 2 a peptidoglycan dimer (mycobacteria) <=> H(+) + a peptidoglycan with L,D cross-links (mycobacteria) + 4 D-alanine zwitterion + ω, mono-trans,octa-cis-decaprenyl diphosphate | intracellular | - | - | -
MNXR61525_i | undecaprenyldiphosphonato-N-acetyl-(N-acetylglucosaminyl)muramoyl-L-alanyl-gamma-D-glutamyl-L-lysyl-D-alanyl-D-alanine + peptidoglycan <=> peptidoglycan + Undecaprenyl diphosphate | intracellular | 2.4.1.129 | MetaCyc_GC72_1531_MONOMER | -
MNXR61806_i | H2O + peptidoglycan <=> N-acetylmuramate + a peptide | intracellular | 3.4.24.32, 3.5.1.28 | MetaCyc_GC72_1342_MONOMER | -
MNXR61742_i | protein polypeptide chain <=> a peptide | intracellular | 3.4.11.15, 3.4.11.20, 3.4.11.21, 3.4.11.3, 3.4.11.6, 3.4.18.1, 3.4.21.-, 3.4.21.1, 3.4.21.10, 3.4.21.100, 3.4.21.102, 3.4.21.103, 3.4.21.106, 3.4.21.107, 3.4.21.108, 3.4.21.109, 3.4.21.112, 3.4.21.117, 3.4.21.118, 3.4.21.12, 3.4.21.19, 3.4.21.2, 3.4.21.20, 3.4.21.25, 3.4.21.26, 3.4.21.3, 3.4.21.34, 3.4.21.35, 3.4.21.36, 3.4.21.37, 3.4.21.39, 3.4.21.4, 3.4.21.48, 3.4.21.49, 3.4.21.50, 3.4.21.53, 3.4.21.57, 3.4.21.59, 3.4.21.61, 3.4.21.62, 3.4.21.63, 3.4.21.64, 3.4.21.65, 3.4.21.66, 3.4.21.67, 3.4.21.70, 3.4.21.71, 3.4.21.76, 3.4.21.78, 3.4.21.79, 3.4.21.80, 3.4.21.81, 3.4.21.82, 3.4.21.90, 3.4.21.91, 3.4.21.92, 3.4.21.93, 3.4.21.94, 3.4.21.96, 3.4.21.97, 3.4.21.99, 3.4.22.1, 3.4.22.10, 3.4.22.15, 3.4.22.16, 3.4.22.2, 3.4.22.25, 3.4.22.27, 3.4.22.3, 3.4.22.30, 3.4.22.31, 3.4.22.32, 3.4.22.33, 3.4.22.34, 3.4.22.35, 3.4.22.37, 3.4.22.38, 3.4.22.39, 3.4.22.41, 3.4.22.42, 3.4.22.43, 3.4.22.44, 3.4.22.46, 3.4.22.47, 3.4.22.48, 3.4.22.50, 3.4.22.51, 3.4.22.52, 3.4.22.6, 3.4.22.67, 3.4.22.7, 3.4.22.8, 3.4.23.1, 3.4.23.12, 3.4.23.16, 3.4.23.18, 3.4.23.19, 3.4.23.2, 3.4.23.20, 3.4.23.21, 3.4.23.22, 3.4.23.23, 3.4.23.24, 3.4.23.25, 3.4.23.26, 3.4.23.28, 3.4.23.29, 3.4.23.3, 3.4.23.30, 3.4.23.31, 3.4.23.32, 3.4.23.34, 3.4.23.40, 3.4.23.41, 3.4.23.42, 3.4.23.44, 3.4.23.47, 3.4.23.49, 3.4.23.5, 3.4.24.1, 3.4.24.11, 3.4.24.12, 3.4.24.15, 3.4.24.17, 3.4.24.18, 3.4.24.20, 3.4.24.21, 3.4.24.22, 3.4.24.23, 3.4.24.24, 3.4.24.25, 3.4.24.26, 3.4.24.27, 3.4.24.28, 3.4.24.29, 3.4.24.30, 3.4.24.31, 3.4.24.33, 3.4.24.34, 3.4.24.35, 3.4.24.36, 3.4.24.37, 3.4.24.38, 3.4.24.39, 3.4.24.40, 3.4.24.41, 3.4.24.42, 3.4.24.43, 3.4.24.44, 3.4.24.45, 3.4.24.46, 3.4.24.47, 3.4.24.48, 3.4.24.49, 3.4.24.50, 3.4.24.51, 3.4.24.52, 3.4.24.53, 3.4.24.54, 3.4.24.6, 3.4.24.60, 3.4.24.61, 3.4.24.62, 3.4.24.63, 3.4.24.65, 3.4.24.66, 3.4.24.67, 3.4.24.69, 3.4.24.72, 3.4.24.73, 3.4.24.74, 3.4.24.78, 3.4.24.81, 3.4.24.83, 3.4.24.85, 3.4.25.1, 5.3.4.1 | MetaCyc_GC72_1119_MONOMER or MetaCyc_GC72_1411_MONOMER | -